Degradation of aromatic compounds - Sulfurimicrobium lacus skT11
KEGG pathway slac01220
Organism: Sulfurimicrobium lacus skT11 (Prokaryotes > Bacteria > Betaproteobacteria > Sulfurimicrobium)
Derived from the reference map by orthology, which does not show that the pathway is active here.
Only part of this genome's gene assignments is listed here.
Class: Pathway map

## Reactions
* 2-Hydroxymuconate <=> gamma-Oxalocrotonate (R03966, EC 5.3.2.6). Catalysed by 4-oxalocrotonate tautomerase: SKTS_19040.
* 2-Hydroxy-5-methyl-cis,cis-muconate <=> 2-Oxo-5-methyl-cis-muconate (R05389, EC 5.3.2.6). Catalysed by 4-oxalocrotonate tautomerase: SKTS_19040.
* trans-Cinnamate => cis-3-(3-Carboxyethenyl)-3,5-cyclohexadiene-1,2-diol. trans-Cinnamate + Oxygen + NADH + H+ <=> cis-3-(3-Carboxyethenyl)-3,5-cyclohexadiene-1,2-diol + NAD+ (R06783, EC 1.14.12.19). Catalysed by 3-phenylpropionate/trans-cinnamate dioxygenase ferredoxin reductase component: SKTS_27060.
* Phenol => 4-Hydroxybenzoate. 4-Hydroxybenzoate <=> Phenol + CO2 (R01238, EC 4.1.1.61). Catalysed by flavin prenyltransferase: ubiX (SKTS_33500).
* Phenylpropanoate => cis-3-(Carboxy-ethyl)-3,5-cyclo-hexadiene-1,2-diol. Phenylpropanoate + Oxygen + NADH + H+ <=> cis-3-(Carboxy-ethyl)-3,5-cyclo-hexadiene-1,2-diol + NAD+ (R06782, EC 1.14.12.19). Catalysed by 3-phenylpropionate/trans-cinnamate dioxygenase ferredoxin reductase component: SKTS_27060.
